One subsystem of Leaf129 (apachecolab/GEM-Generation-Pipeline), a genome-scale metabolic model of an organism or community that the file does not name: 69 reactions and 83 genes.

1. Deoxycytidine kinase, EC 2.7.1.145, 2.7.1.213, 2.7.1.74
   ATP + Deoxycytidine -> ADP + DCMP + H+  (cytosol)

2. Cytidylate kinase (dCMP), EC 2.7.4.13, 2.7.4.14, 2.7.4.25
   ATP + DCMP <-> ADP + DCDP  (cytosol)
   Genes: WP_056843194.1

3. Nucleoside-diphosphate kinase (ATP:dCDP), EC 2.7.4.6
   ATP + DCDP <-> ADP + DCTP  (cytosol)
   Genes: WP_043186559.1 or WP_056844232.1

4. Adenylate kinase, EC 2.7.4.3
   AMP + ATP <-> 2 ADP  (cytosol)
   Genes: WP_056844232.1

5. Adentylate kinase (GTP), EC 2.7.4.10, 2.7.4.4
   AMP + GTP <-> ADP + GDP  (cytosol)
   Genes: WP_056844232.1

6. Adenylate cyclase, EC 4.6.1.1
   ATP -> CAMP + Diphosphate  (cytosol)
   Genes: WP_049862258.1 or WP_056845179.1

7. 3',5'-cyclic-nucleotide phosphodiesterase, EC 3.1.4.17, 3.1.4.53
   CAMP + H_2O -> AMP + H+  (cytosol)
   Genes: WP_056842793.1 or WP_056843022.1 or WP_056843402.1 or WP_056843696.1 or WP_056844393.1

8. Cytidylate kinase (CMP), EC 2.7.4.14, 2.7.4.25
   ATP + CMP <-> ADP + CDP  (cytosol)
   Genes: WP_056843194.1

9. Nucleoside-diphosphate kinase (ATP:CDP), EC 2.7.4.6
   ATP + CDP <-> ADP + CTP  (cytosol)
   Genes: WP_043186559.1 or WP_056844232.1

10. DCTP deaminase, EC 3.5.4.13
   CTP + H_2O + H+ -> Ammonium + UTP  (cytosol)
   Genes: WP_043185284.1

11. CTP synthase  NH3, EC 6.3.4.2
   ATP + Ammonium + UTP -> ADP + CTP + 2 H+ + Phosphate  (cytosol)
   Genes: WP_049862275.1

12. Nucleoside-diphosphate kinase (ATP:UDP), EC 2.7.4.6
   ATP + UDP <-> ADP + UTP  (cytosol)
   Genes: WP_043186559.1 or WP_056844232.1

13. Ribonucleoside-diphosphate reductase (CDP), EC 1.17.4.1
   CDP + Reduced thioredoxin -> DCDP + H_2O + Oxidized thioredoxin  (cytosol)
   Genes: WP_056843280.1 or (WP_043184931.1 and WP_043192254.1 and WP_056845146.1) or (WP_043184931.1 and WP_056843967.1 and WP_056845146.1) or (WP_043184931.1 and WP_056844642.1 and WP_056845146.1)

14. Adenine deaminase, EC 3.5.4.2
   Adenine + H_2O + H+ -> Hypoxanthine + Ammonium  (cytosol)
   Genes: WP_049861945.1

15. Hypoxanthine dehydrogenase, EC 1.17.1.4
   H_2O + Hypoxanthine + NAD+ -> H+ + NADH + Xanthine  (cytosol)
   Genes: WP_049860915.1 or WP_056842228.1 or WP_056842645.1 or WP_056843009.1 or WP_056843364.1 or WP_056844057.1 or (WP_049860915.1 and WP_056843009.1) or (WP_056842228.1 and WP_056843008.1) or (WP_056842899.1 and WP_056842900.1)

16. ADPribose diphosphatase, EC 3.6.1.13
   ADPribose + H_2O -> AMP + 2 H+ + Alpha-D-Ribose 5-phosphate  (cytosol)
   Genes: WP_049862069.1 or WP_056844204.1 or WP_056844691.1

17. AMP deaminase
   AMP + H_2O -> IMP + Ammonia  (cytosol)
   Genes: WP_056843134.1

18. Adenylosuccinate synthase, EC 6.3.4.4
   L-Aspartate + GTP + IMP -> N6-(1,2-Dicarboxyethyl)-AMP + GDP + 2 H+ + Phosphate  (cytosol)
   Genes: WP_056844372.1

19. IMP dehydrogenase, EC 1.1.1.205
   H_2O + IMP + NAD+ -> H+ + NADH + Xanthosine 5'-phosphate  (cytosol)
   Genes: WP_049860349.1 or WP_049861254.1

20. GMP synthase, EC 6.3.5.2
   ATP + L-Glutamine + H_2O + Xanthosine 5'-phosphate -> AMP + L-Glutamate + GMP + 2 H+ + Diphosphate  (cytosol)
   Genes: WP_056844177.1 or WP_056844378.1

21. Guanylate kinase (GMP:ATP), EC 2.7.4.8
   ATP + GMP <-> ADP + GDP  (cytosol)
   Genes: WP_049860369.1

22. 5'-nucleotidase (GMP), EC 3.1.3.5
   GMP + H_2O -> Guanosine + Phosphate  (cytosol)
   Genes: WP_056843843.1 or WP_056844692.1

23. Ribosylpyrimidine nucleosidase, EC 3.2.2.1, 3.2.2.8
   Guanosine + H_2O -> Guanine + D-Ribose  (cytosol)
   Genes: WP_056843048.1

24. 5'-nucleotidase (XMP), EC 3.1.3.5
   H_2O + Xanthosine 5'-phosphate -> Phosphate + Xanthosine  (cytosol)
   Genes: WP_056843843.1

25. Xanthosine hydrolase, EC 3.2.2.1
   H_2O + Xanthosine -> D-Ribose + Xanthine  (cytosol)
   Genes: WP_056843048.1

26. AMP nucleosidase, EC 3.2.2.4
   AMP + H_2O -> Adenine + Alpha-D-Ribose 5-phosphate  (cytosol)
   Genes: WP_049860862.1

27. Purine-nucleoside phosphorylase (Adenosine), EC 2.4.2.1
   Adenosine + Phosphate <-> Adenine + Alpha-D-Ribose 1-phosphate  (cytosol)
   Genes: WP_056844135.1

28. Ap4A hydrolase, EC 3.6.1.41
   P1,P4-Bis(5'-adenosyl) tetraphosphate + H_2O -> 2 ADP + 2 H+  (cytosol)
   Genes: WP_056843185.1 or WP_056845314.1

29. 3',5'-bisphosphate nucleotidase, EC 3.1.3.7, 3.1.3.97
   H_2O + Adenosine 3',5'-bisphosphate -> AMP + Phosphate  (cytosol)
   Genes: WP_056844690.1

30. Cytidine hydrolase, EC 3.2.2.3, 3.2.2.8
   Cytidine + H_2O -> Cytosine + D-Ribose  (cytosol)
   Genes: WP_056843048.1

31. Deoxyadenosine deaminase, EC 3.5.4.4
   Deoxyadenosine + H_2O + H+ -> Deoxyinosine + Ammonium  (cytosol)
   Genes: WP_049861945.1

32. Guanosine 3'-diphosphate 5'-triphosphate 3'-diphosphatase, EC 3.1.7.2
   Guanosine 3'-diphosphate 5'-triphosphate + H_2O -> GTP + Diphosphate  (cytosol)
   Genes: WP_049860370.1

33. Guanosine-5'-triphosphate,3'-diphosphate diphosphatase, EC 3.6.1.11, 3.6.1.40
   Guanosine 3'-diphosphate 5'-triphosphate + H_2O -> H+ + Phosphate + Guanosine 3',5'-bis(diphosphate)  (cytosol)
   Genes: WP_056844911.1

34. Guanosine-3',5'-bis(diphosphate) 3'-diphosphatase, EC 3.1.7.2
   H_2O + Guanosine 3',5'-bis(diphosphate) -> GDP + Diphosphate  (cytosol)
   Genes: WP_049860370.1

35. Inosine hydrolase, EC 3.2.2.1, 3.2.2.2, 3.2.2.8
   H_2O + Inosine -> Hypoxanthine + D-Ribose  (cytosol)
   Genes: WP_056843048.1

36. Nucleoside diphosphatase  GDP, EC 3.6.1.42, 3.6.1.5, 3.6.1.6
   GDP + H_2O -> GMP + H+ + Phosphate  (cytosol)
   Genes: WP_049860102.1 or WP_056844605.1

37. Nucleoside diphosphatase  UDP, EC 3.1.3.2, 3.6.1.5, 3.6.1.6, 3.6.1.9
   H_2O + UDP -> H+ + Phosphate + UMP  (cytosol)
   Genes: WP_056844605.1

38. UMP kinase, EC 2.7.4.14, 2.7.4.22, 2.7.4.4
   ATP + UMP <-> ADP + UDP  (cytosol)
   Genes: WP_049862287.1 or WP_056843194.1

39. Nucleoside-diphosphatase (dUDP), EC 3.6.1.23
   DUDP + H_2O -> DUMP + H+ + Phosphate  (cytosol)
   Genes: WP_056844792.1

40. Thymidylate synthase, EC 2.1.1.45
   DUMP + 5,10-Methylenetetrahydrofolate -> 7,8-Dihydrofolate + DTMP  (cytosol)
   Genes: WP_056844488.1

41. DTMP kinase, EC 2.7.4.12, 2.7.4.13, 2.7.4.9
   ATP + DTMP <-> ADP + DTDP  (cytosol)
   Genes: WP_056843822.1

42. Nucleoside-diphosphate kinase (ATP:dTDP), EC 2.7.4.6
   ATP + DTDP <-> ADP + DTTP  (cytosol)
   Genes: WP_043186559.1 or WP_056844232.1

43. Nucleoside triphosphate pyrophosphorylase (dttp), EC 3.6.1.19, 3.6.1.9
   DTTP + H_2O -> DTMP + H+ + Diphosphate  (cytosol)
   Genes: WP_049859053.1 or WP_049861957.1 or WP_056845013.1

44. Uridylate kinase (dUMP), EC 2.7.4.13, 2.7.4.4, 2.7.4.9
   ATP + DUMP <-> ADP + DUDP  (cytosol)
   Genes: WP_049862287.1 or WP_056843822.1

45. 5'-nucleotidase (dIMP)
   DIMP C10H12N4O7P + H_2O -> Deoxyinosine + Phosphate  (cytosol)
   Genes: WP_056843843.1 or WP_056844692.1

46. 5'-nucleotidase (dAMP), EC 3.1.3.5, 3.1.3.89
   DAMP + H_2O -> Deoxyadenosine + Phosphate  (cytosol)
   Genes: WP_056843843.1

47. Deoxyadenosine kinase, EC 2.7.1.145, 2.7.1.74, 2.7.1.76
   ATP + Deoxyadenosine -> ADP + DAMP + H+  (cytosol)

48. 5'-nucleotidase (AMP), EC 3.1.3.5
   AMP + H_2O -> Adenosine + Phosphate  (cytosol)
   Genes: WP_056843843.1 or WP_056844692.1

49. Adenosine kinase, EC 2.7.1.20, 2.7.1.74
   Adenosine + ATP -> ADP + AMP + H+  (cytosol)
   Genes: WP_056844232.1

50. 5'-nucleotidase (dGMP), EC 3.1.3.5, 3.1.3.89
   DGMP + H_2O -> Deoxyguanosine + Phosphate  (cytosol)
   Genes: WP_056843843.1 or WP_056844692.1

51. Deoxyguanosine kinase, EC 2.7.1.113, 2.7.1.145, 2.7.1.74
   ATP + Deoxyguanosine -> ADP + DGMP + H+  (cytosol)

52. Deoxyguanylate kinase (dGMP:ATP), EC 2.7.4.12, 2.7.4.13, 2.7.4.8
   ATP + DGMP <-> ADP + DGDP  (cytosol)
   Genes: WP_049860369.1

53. Nucleoside-diphosphate kinase (ATP:dGDP), EC 2.7.4.6
   ATP + DGDP <-> ADP + DGTP  (cytosol)
   Genes: WP_043186559.1 or WP_056844232.1

54. Nucleoside triphosphate tripolyhydrolase, EC 3.1.5.1
   DGTP + H_2O -> Deoxyguanosine + Inorganic triphosphate  (cytosol)
   Genes: WP_056843093.1

55. Nucleoside-triphosphatase (GTP), EC 3.6.1.15, 3.6.1.5, 3.6.5.1, 3.6.5.2, 3.6.5.3, 3.6.5.4, 3.6.5.5, 3.6.5.6
   GTP + H_2O -> GDP + H+ + Phosphate  (cytosol)
   Genes: WP_049860771.1 or WP_049862036.1 or WP_049862050.1 or WP_056844080.1 or WP_056844825.1 or WP_056845242.1 or WP_236707104.1 or (WP_049860771.1 and WP_049860772.1 and WP_049861725.1)

56. Nucleoside triphosphate pyrophosphorylase (ditp), EC 3.6.1.-, 3.6.1.66
   DITP(4-) + H_2O -> DIMP C10H12N4O7P + H+ + Diphosphate  (cytosol)
   Genes: WP_043191521.1

57. Nucleoside triphosphate pyrophosphorylase (xtp), EC 3.6.1.-, 3.6.1.66
   H_2O + XTP -> H+ + Diphosphate + Xanthosine 5'-phosphate  (cytosol)
   Genes: WP_043191521.1

58. Nucleoside triphosphate pyrophosphorylase (itp), EC 3.6.1.-, 3.6.1.8, 3.6.1.9
   H_2O + ITP -> H+ + IMP + Diphosphate  (cytosol)
   Genes: WP_043191521.1

59. 3',5'-cyclic-nucleotide phosphodiesterase, EC 3.1.4.17, 3.1.4.35
   3',5'-Cyclic GMP + H_2O -> GMP + H+  (cytosol)
   Genes: WP_056842272.1 or WP_056842793.1 or WP_056843022.1 or WP_056843202.1 or WP_056843696.1 or WP_056844676.1 or WP_056845074.1

60. Thioredoxin reductase (NADPH), EC 1.6.4.5, 1.8.1.9
   H+ + NADPH + Oxidized thioredoxin -> NADP+ + Reduced thioredoxin  (cytosol)
   Genes: WP_056843280.1 or WP_056843967.1 or (WP_043192254.1 and WP_056844155.1) or (WP_056843270.1 and WP_056843280.1) or (WP_056844155.1 and WP_056844642.1)

61. Ribonucleoside-diphosphate reductase (ADP), EC 1.17.4.1
   ADP + Reduced thioredoxin -> DADP + H_2O + Oxidized thioredoxin  (cytosol)
   Genes: WP_056843280.1 or (WP_043184931.1 and WP_043192254.1 and WP_056845146.1) or (WP_043184931.1 and WP_056843967.1 and WP_056845146.1) or (WP_043184931.1 and WP_056844642.1 and WP_056845146.1)

62. Nucleoside-diphosphate kinase (ATP:dADP), EC 2.7.4.6
   ATP + DADP <-> ADP + DATP  (cytosol)
   Genes: WP_043186559.1 or WP_056844232.1

63. Ribonucleoside-diphosphate reductase (GDP), EC 1.17.4.1
   GDP + Reduced thioredoxin -> DGDP + H_2O + Oxidized thioredoxin  (cytosol)
   Genes: WP_056843280.1 or (WP_043184931.1 and WP_043192254.1 and WP_056845146.1) or (WP_043184931.1 and WP_056843967.1 and WP_056845146.1) or (WP_043184931.1 and WP_056844642.1 and WP_056845146.1)

64. Ribonucleoside-diphosphate reductase (UDP), EC 1.17.4.1
   Reduced thioredoxin + UDP -> DUDP + H_2O + Oxidized thioredoxin  (cytosol)
   Genes: WP_056843280.1 or (WP_043184931.1 and WP_043192254.1 and WP_056845146.1) or (WP_043184931.1 and WP_056843967.1 and WP_056845146.1) or (WP_043184931.1 and WP_056844642.1 and WP_056845146.1)

65. Deoxyuridine phosphorylase, EC 2.4.2.1, 2.4.2.2, 2.4.2.3, 2.4.2.4
   Deoxyuridine + Phosphate <-> 2-Deoxy-D-ribose 1-phosphate + Uracil  (cytosol)
   Genes: WP_056842251.1

66. Guanylate cyclase, EC 4.6.1.1, 4.6.1.2
   GTP -> 3',5'-Cyclic GMP + Diphosphate  (cytosol)
   Genes: WP_049861292.1 or WP_056842557.1 or WP_056843486.1 or WP_056844894.1 or WP_082484498.1

67. Nucleoside-diphosphate kinase (ATP:GDP), EC 2.7.4.6
   ATP + GDP <-> ADP + GTP  (cytosol)
   Genes: WP_043186559.1 or WP_056844232.1

68. Sulfate adenylyltransferase, EC 2.7.7.4
   ATP + H+ + Sulfate -> Adenosine 5'-phosphosulfate + Diphosphate  (cytosol)
   Genes: WP_056845033.1 and WP_056845034.1

69. Adenylyl-sulfate kinase, EC 2.7.1.25
   Adenosine 5'-phosphosulfate + ATP -> ADP + H+ + 3'-Phosphoadenylyl sulfate  (cytosol)
   Genes: WP_056843979.1 or (WP_056845033.1 and WP_056845034.1)

Subsystem: Nucleotide interconversion